One subsystem of KBase model GCF_000444875.1, a genome-scale metabolic model of Streptomyces collinus Tu 365: 13 reactions and 10 genes.
The model file names no subsystems; reactions are grouped by the subsystem or pathway that their identifiers have in BiGG, VMH, KEGG or MetaCyc, so a group may be only a fragment of its pathway.

1. chorismate:L-glutamine aminotransferase, EC 2.6.1.85
   L-Glutamine + Chorismate ⇌ L-Glutamate + ADC  (cytosol)
   Genes: (B446_RS19375 and B446_RS23810) or B446_RS23810 or B446_RS07890

2. 7,8-dihydropteroate:L-glutamate ligase (ADP-forming), EC 6.3.2.12, 6.3.2.17
   ATP + L-Glutamate + Dihydropteroate → ADP + Phosphate + H+ + Dihydrofolate  (cytosol)
   Genes: B446_RS13815

3. Tetrahydrofolate:L-glutamate gamma-ligase (ADP-forming), EC 6.3.2.17
   ATP + L-Glutamate + Tetrahydrofolate → ADP + Phosphate + H+ + THF-L-glutamate  (cytosol)
   Genes: B446_RS13815

4. 4-amino-4-deoxychorismate pyruvate-lyase, EC 4.1.3.38
   ADC → Pyruvate + H+ + ABEE  (cytosol)
   Genes: B446_RS07885

5. 2-amino-4-hydroxy-6-hydroxymethyl-7,8-dihydropteridine-diphosphate:4-aminobenzoate 2-amino-4-hydroxydihydropteridine-6-methenyltransferase, EC 2.5.1.15
   ABEE + 2-Amino-4-hydroxy-6-hydroxymethyl-7-8-dihydropteridinediphosphate → PPi + H+ + Dihydropteroate  (cytosol)
   Genes: B446_RS20805

6. 2-amino-4-hydroxy-6-hydroxymethyl-7,8-dihydropteridine:4-aminobenzoate 2-amino-4-hydroxydihydropteridine-6-methenyltransferase, EC 2.5.1.15
   ABEE + 6-hydroxymethyl dihydropterin ⇌ H2O + Dihydropteroate  (cytosol)
   Genes: B446_RS20805

7. GTP 8,9-hydrolase, EC 3.5.4.16
   H2O + GTP → Formamidopyrimidine nucleoside triphosphate  (cytosol)
   Genes: B446_RS20780

8. formamidopyrimidine nucleoside triphosphate amidohydrolase, EC 3.5.4.16
   H2O + Formamidopyrimidine nucleoside triphosphate ⇌ Formate + H+ + 2,5-Diaminopyrimidine nucleoside triphosphate  (cytosol)
   Genes: B446_RS20780

9. 2,5-Diaminopyrimidine nucleoside triphosphate mutase, EC 3.5.4.16
   2,5-Diaminopyrimidine nucleoside triphosphate ⇌ 2,5-Diamino-6-(5'-triphosphoryl-3',4'-trihydroxy-2'-oxopentyl)- amino-4-oxopyrimidine  (cytosol)
   Genes: B446_RS20780

10. 2-Amino-4-hydroxy-6-(erythro-1,2,3-trihydroxypropyl) dihydropteridine triphosphate hydrolase, EC 3.5.4.16
   2,5-Diamino-6-(5'-triphosphoryl-3',4'-trihydroxy-2'-oxopentyl)- amino-4-oxopyrimidine → H2O + 7,8-Dihydroneopterin 3'-triphosphate  (cytosol)
   Genes: B446_RS20780

11. 2-Amino-4-hydroxy-6-(erythro-1,2,3-trihydroxypropyl) dihydropteridine triphosphate phosphohydrolase (alkaline optimum), EC 3.1.3.1
   3 H2O + 7,8-Dihydroneopterin 3'-triphosphate → 3 Phosphate + 3 H+ + Dihydroneopterin  (cytosol)
   Genes: B446_RS19595

12. 2-amino-4-hydroxy-6-(D-erythro-1,2,3-trihydroxypropyl)-7,8-dihydropteridine glycolaldehyde-lyase, EC 4.1.2.25
   Dihydroneopterin ⇌ Glycolaldehyde + 6-hydroxymethyl dihydropterin  (cytosol)
   Genes: B446_RS20795

13. ATP:2-amino-4-hydroxy-6-hydroxymethyl-7,8-dihydropteridine 6'-pyrophosphotransferase, EC 2.7.6.3
   ATP + 6-hydroxymethyl dihydropterin ⇌ AMP + H+ + 2-Amino-4-hydroxy-6-hydroxymethyl-7-8-dihydropteridinediphosphate  (cytosol)
   Genes: B446_RS20790

Genes: B446_RS20805, B446_RS20795, B446_RS20780, B446_RS20790, B446_RS19595, B446_RS07885, B446_RS19375, B446_RS23810, B446_RS07890, B446_RS13815

Subsystem: Folate biosynthesis